Phenylalanine metabolism in Rhizobium loti (strain MAFF303099)
Subsystem of Path2Models BMID000000141609, a genome-scale metabolic model of Rhizobium loti (strain MAFF303099). It holds 30 reactions and 81 genes.
The model assigns no subsystems; reactions are grouped by the KEGG pathway of their KEGG reaction, so a group may be only a fragment of its pathway. Arrows are two-way because the pipeline did not curate directions.

- H(+) + L-phenylalanine <-> CO(2) + phenylethylamine in the intracellular. L-phenylalanine carboxy-lyase (phenylethylamine-forming) (EC 4.1.1.28, 4.1.1.53), encoded by mll0712 or MetaCyc_GJ9L_576_MONOMER or MetaCyc_GJ9L_3619_MONOMER.
- CO(2) + (2-hydroxyphenyl)acetate <-> keto-phenylpyruvate + dioxygen in the intracellular. Phenylpyruvate:oxygen oxidoreductase (hydroxylating,decarboxylating) (EC 1.13.11.27), encoded by mll8309 or MetaCyc_GJ9L_6584_MONOMER.
- H(+) + NADH(2-) + 3-coumarate + dioxygen <-> 2,3-dihydroxy-trans-cinnamate + H2O + NAD(+) in the intracellular. (2E)-3-(3-hydroxyphenyl)prop-2-enoate,NADH:oxygen oxidoreductase (2-hydroxylating) (EC 1.14.13.127), encoded by mll0858.
- H(+) + NADH(2-) + dioxygen + (2E)-3-phenylprop-2-enoate <-> (2E)-3-(cis-5,6-dihydroxycyclohexa-1,3-dien-1-yl)prop-2-enoate + NAD(+) in the intracellular. trans-cinnamate,NADH:oxygen oxidoreductase (2,3-hydroxylating) (EC 1.14.12.19), encoded by mll1732 or mll9218 or mlr5000.
- H2O + NAD(+) + 3-(2,3-dihydroxyphenyl)propanoate <-> H(+) + NADH(2-) + 3-(3-hydroxyphenyl)propanoate + dioxygen in the intracellular. 3-(3-hydroxyphenyl)propanoate,NADH:oxygen oxidoreductase (2-hydroxylating) (EC 1.14.13.127), encoded by mll0858.
- H(+) + NADH(2-) + 3-phenylpropionate + dioxygen <-> 3-(cis-5,6-dihydroxycyclohexa-1,3-dienyl)propanoate + NAD(+) in the intracellular. 3-phenylpropanoate,NADH:oxygen oxidoreductase (2,3-hydroxylating) (EC 1.14.12.19), encoded by mll1732 or mll9218 or mlr5000.
- H(+) + NADH(2-) + 3-oxoadipyl-CoA(5-) <-> 3-hydroxyadipyl-CoA + NAD(+) in the intracellular. (S)-3-hydroxyacyl-CoA:NAD+ oxidoreductase (EC 1.1.1.157, 1.1.1.35), encoded by mlr3490 or mlr6793 or mlr5629 or MetaCyc_GJ9L_2180_MONOMER or MetaCyc_GJ9L_4404_MONOMER or MetaCyc_GJ9L_829_MONOMER or MetaCyc_GJ9L_3920_MONOMER.
- H2O + 2,3-didehydroadipoyl-CoA <-> 3-hydroxyadipyl-CoA in the intracellular. (3S)-3-hydroxyacyl-CoA hydro-lyase (EC 4.2.1.17), encoded by mll5584 or mlr5629.
- H2O + NAD(+) + L-phenylalanine <-> H(+) + NADH(2-) + NH4(+) + keto-phenylpyruvate in the intracellular. L-phenylalanine:NAD+ oxidoreductase (deaminating) (EC 1.4.1.20, 1.4.1.9), encoded by mll0405 or mll3536 or mll7105 or mll7737 or mlr2541 or mlr5786 or mlr5883.
- H(+) + NADH(2-) + acetyl-CoA(4-) <-> CoA + acetaldehyde + NAD(+) in the intracellular. acetaldehyde:NAD+ oxidoreductase (CoA-acetylating) (EC 1.2.1.10), encoded by MetaCyc_GJ9L_812_MONOMER or MetaCyc_GJ9L_1738_MONOMER or MetaCyc_GJ9L_1812_MONOMER or MetaCyc_GJ9L_2231_MONOMER or MetaCyc_GJ9L_2996_MONOMER or MetaCyc_GJ9L_2997_MONOMER or MetaCyc_GJ9L_3160_MONOMER or MetaCyc_GJ9L_3268_MONOMER or MetaCyc_GJ9L_3721_MONOMER or MetaCyc_GJ9L_4081_MONOMER or MetaCyc_GJ9L_4804_MONOMER or MetaCyc_GJ9L_5256_MONOMER or MetaCyc_GJ9L_5519_MONOMER or MetaCyc_GJ9L_5589_MONOMER.
- pyruvate + acetaldehyde <-> 4-hydroxy-2-oxopentanoate in the intracellular. 4-hydroxy-2-oxopentanoate pyruvate-lyase (acetaldehyde-forming) (EC 4.1.3.39), encoded by MetaCyc_GJ9L_4243_MONOMER.
- H2O + 2-Hydroxy-2,4-pentadienoate <-> 4-hydroxy-2-oxopentanoate in the intracellular. R02601 (EC 4.2.1.-, 4.2.1.80), no gene assigned.
- H(+) + NADH(2-) + phenylacetaldehyde <-> 2-phenylethanol + NAD(+) in the intracellular. Phenylethylalcohol:NAD+ oxidoreductase (EC 1.1.1.1, 1.1.1.90), encoded by MetaCyc_GJ9L_910_MONOMER or MetaCyc_GJ9L_945_MONOMER or MetaCyc_GJ9L_1505_MONOMER or MetaCyc_GJ9L_1518_MONOMER or MetaCyc_GJ9L_2011_MONOMER or MetaCyc_GJ9L_2032_MONOMER or MetaCyc_GJ9L_4479_MONOMER or MetaCyc_GJ9L_5643_MONOMER or MetaCyc_GJ9L_5655_MONOMER or MetaCyc_GJ9L_6495_MONOMER.
- H2O + dioxygen + phenylethylamine <-> NH4(+) + hydrogen peroxide + phenylacetaldehyde in the intracellular. Phenethylamine:oxygen oxidoreductase (deaminating) (EC 1.4.3.21, 1.4.3.22, 1.4.3.4, 1.4.3.6), encoded by mll6250 or mll3668 or MetaCyc_GJ9L_2870_MONOMER or MetaCyc_GJ9L_4934_MONOMER.
- H2O + D-phenylalanine zwitterion + an oxidized electron acceptor <-> NH4(+) + keto-phenylpyruvate + AH2 in the intracellular. D-phenylalanine:acceptor oxidoreductase (deaminating) (EC 1.4.99.1), encoded by mll3980 or mll3992 or mll6285 or mlr5698 or mlr9201.
- H(+) + H2O + 2-phenylacetamide <-> H(+) + NH4(+) + phenylacetate in the intracellular. 2-phenylacetamide amidohydrolase (EC 3.5.1.4), encoded by mlr2310 or mlr3187 or mlr5350.
- H2O + dioxygen + L-phenylalanine <-> NH4(+) + keto-phenylpyruvate + hydrogen peroxide in the intracellular. L-Phenylalanine:oxygen oxidoreductase (deaminating) (EC 1.4.3.2), encoded by mll0405 or mll3536 or mll7105 or mll7737 or mlr2541 or mlr5786 or mlr5883.
- 2-oxoglutarate + L-phenylalanine <-> keto-phenylpyruvate + L-glutamate in the intracellular. L-Phenylalanine:2-oxoglutarate aminotransferase (EC 2.6.1.1, 2.6.1.24, 2.6.1.42, 2.6.1.5, 2.6.1.57, 2.6.1.58, 2.6.1.60, 2.6.1.7, 2.6.1.9), encoded by mll0405 or mll3536 or mll7105 or mll7737 or mlr5786 or mlr2541 or mlr5883 or MetaCyc_GJ9L_6888_MONOMER or MetaCyc_GJ9L_6891_MONOMER or MetaCyc_GJ9L_1026_MONOMER or MetaCyc_GJ9L_2322_MONOMER or MetaCyc_GJ9L_3281_MONOMER or MetaCyc_GJ9L_4620_MONOMER or MetaCyc_GJ9L_5397_MONOMER or MetaCyc_GJ9L_1987_MONOMER or MetaCyc_GJ9L_4459_MONOMER or MetaCyc_GJ9L_318_MONOMER.
- 2-oxoglutarate + D-phenylalanine zwitterion <-> keto-phenylpyruvate + D-glutamate in the intracellular. D-Phenylalanine:2-oxoglutarate aminotransferase (EC 2.6.1.21), encoded by mlr0401.
- pyruvate + L-phenylalanine <-> keto-phenylpyruvate + L-alanine zwitterion in the intracellular. L-phenylalanine:pyruvate aminotransferase (EC 2.6.1.58), encoded by mll0405 or mll3536 or mll7105 or mll7737 or mlr2541 or mlr5786 or mlr5883.
- diphosphate(3-) + AMP + phenylacetyl-CoA(4-) <-> CoA + ATP + phenylacetate in the intracellular. Phenylacetate:CoA ligase (EC 6.2.1.-, 6.2.1.30), no gene assigned.
- 5,6,7,8-tetrahydrobiopterin + dioxygen + L-phenylalanine <-> H2O + D-erythro-7,8-dihydrobiopterin + L-tyrosine zwitterion in the intracellular. L-Phenylalanine,tetrahydrobiopterin:oxygen oxidoreductase (4-hydroxylating) (EC 1.14.16.1), encoded by mlr4831.
- dioxygen + L-phenylalanine <-> CO(2) + 2-phenylacetamide in the intracellular. L-Phenylalanine:oxygen 2-oxidoreductase (decarboxylating) (EC 1.11.1.21, 1.11.1.7), encoded by mlr6940.
- H2O + 2-(1,2-epoxy-1,2-dihydrophenyl)acetyl-CoA + NADP(+) <-> H(+) + dioxygen + phenylacetyl-CoA(4-) + NADPH in the intracellular. phenylacetyl-CoA:oxygen oxidoreductase (1,2-epoxidizing) (EC 1.14.13.149), no gene assigned.
- benzoate + glycine <-> N-benzoylglycine + H2O in the intracellular. N-Benzoylglycine amidohydrolase (EC 3.5.1.32), encoded by mlr3583 or mlr7940 or MetaCyc_GJ9L_2799_MONOMER or MetaCyc_GJ9L_6298_MONOMER.
- CoA + 3-oxoadipyl-CoA(5-) <-> acetyl-CoA(4-) + succinyl-CoA(5-) in the intracellular. Succinyl-CoA:acetyl-CoA C-acyltransferase (EC 2.3.1.-, 2.3.1.16, 2.3.1.174), encoded by mll4180.
- H2O + oxepin-CoA <-> 3-oxo-5,6-dehydrosuberyl-CoA semialdehyde in the intracellular. 2-oxepin-2(3H)-ylideneacetyl-CoA hydrolyase (EC 3.7.1.16), no gene assigned.
- H2O + 3-oxo-5,6-dehydrosuberyl-CoA semialdehyde + NADP(+) <-> 2 H(+) + 3-oxo-5,6-dehydrosuberyl-CoA + NADPH in the intracellular. 3-oxo-5,6-dehydrosuberyl-CoA semialdehyde:NADP+ oxidoreductase (EC 1.17.1.7), no gene assigned.
- oxepin-CoA <-> 2-(1,2-epoxy-1,2-dihydrophenyl)acetyl-CoA in the intracellular. 2-(1,2-epoxy-1,2-dihydrophenyl)acetyl-CoA isomerase (EC 5.3.3.18), encoded by MetaCyc_GJ9L_6454_MONOMER.
- diphosphate(3-) + AMP + 4-coumaroyl-CoA <-> CoA + ATP + trans-4-coumarate in the intracellular. 4-Coumarate:CoA ligase (AMP-forming) (EC 6.2.1.12), encoded by MetaCyc_GJ9L_3922_MONOMER.